Pathway: Metabolic pathways - Methyloversatilis sp. RAC08 (part 7 of 7)
KEGG pathway metr01100
Organism: Methyloversatilis sp. RAC08 (Prokaryotes > Bacteria > Betaproteobacteria > Methyloversatilis)
Genes are placed on KEGG's reference pathway by orthology. The organism may not use every step.

[Further reactions]
* Trimethylamine <=> Trimethylamine N-oxide. Trimethylamine + NADPH + H+ + Oxygen <=> Trimethylamine N-oxide + NADP+ + H2O (R05623, EC 1.14.13.148). Catalysed by trimethylamine monooxygenase: BSY238_2316.
* Acetone <=> Methyl acetate. Acetone + NADPH + H+ + Oxygen <=> Methyl acetate + NADP+ + H2O (R10704, EC 1.14.13.226). Catalysed by acetone monooxygenase (methyl acetate-forming): BSY238_1123, pamO (BSY238_2655).
* Molybdoenzyme molybdenum cofactor <=> Guanylyl molybdenum cofactor. Molybdoenzyme molybdenum cofactor + GTP <=> Guanylyl molybdenum cofactor + Diphosphate (R11581, EC 2.7.7.77). Catalysed by molybdenum cofactor guanylyltransferase: mobA (BSY238_796).
* Molybdoenzyme molybdenum cofactor <=> Cytidylyl molybdenum cofactor. Molybdoenzyme molybdenum cofactor + CTP <=> Cytidylyl molybdenum cofactor + Diphosphate (R11582, EC 2.7.7.76). Catalysed by molybdenum cofactor cytidylyltransferase: BSY238_2114.
* Dopamine <=> 3,4-Dihydroxyphenylacetaldehyde. Dopamine + H2O + Oxygen <=> 3,4-Dihydroxyphenylacetaldehyde + Ammonia + Hydrogen peroxide (R04300, EC 1.4.3.4). Catalysed by monoamine oxidase: BSY238_1199.
* 3-Methoxytyramine <=> 3-Methoxy-4-hydroxyphenylacetaldehyde. 3-Methoxytyramine + H2O + Oxygen <=> 3-Methoxy-4-hydroxyphenylacetaldehyde + Hydrogen peroxide + Ammonia (R04890, EC 1.4.3.4). Catalysed by monoamine oxidase: BSY238_1199.
* Propanoate <=> Propanoyl-CoA. ATP + Propanoate + CoA <=> AMP + Diphosphate + Propanoyl-CoA (R00925, EC 6.2.1.1, 6.2.1.17). Catalysed by acetyl-CoA synthetase: acs, BSY238_3051; propionyl-CoA synthetase: prpE (BSY238_450).
* Propanoate <=> Propanoyl-CoA. Acetyl-CoA + Propanoate <=> Acetate + Propanoyl-CoA (R00928, EC 2.8.3.1). Catalysed by propionate CoA-transferase: BSY238_471.
* Propanoate <=> Propanoyl phosphate. ATP + Propanoate <=> ADP + Propanoyl phosphate (R01353, EC 2.7.2.1). Catalysed by acetate kinase: ackA.
* D-Tagatose 6-phosphate <=> D-Tagatose 1,6-bisphosphate. D-Tagatose 6-phosphate + ATP <=> D-Tagatose 1,6-bisphosphate + ADP (R03236, EC 2.7.1.11). Catalysed by ATP-dependent phosphofructokinase / diphosphate-dependent phosphofructokinase: BSY238_3348.
* myo-Inositol 4-phosphate <=> myo-Inositol. myo-Inositol 4-phosphate + H2O <=> myo-Inositol + Orthophosphate (R01186, EC 3.1.3.25). Catalysed by myo-inositol-1(or 4)-monophosphatase: BSY238_1257, BSY238_282.
* L-Noradrenaline <=> 3,4-Dihydroxymandelaldehyde. L-Noradrenaline + H2O + Oxygen <=> 3,4-Dihydroxymandelaldehyde + Ammonia + Hydrogen peroxide (R02532, EC 1.4.3.4). Catalysed by monoamine oxidase: BSY238_1199.
* 3,4-Dihydroxymandelaldehyde <=> L-Adrenaline. L-Adrenaline + H2O + Oxygen <=> 3,4-Dihydroxymandelaldehyde + Methylamine + Hydrogen peroxide (R02919, EC 1.4.3.4). Catalysed by monoamine oxidase: BSY238_1199.
* L-Metanephrine <=> 3-Methoxy-4-hydroxyphenylglycolaldehyde. L-Metanephrine + H2O + Oxygen <=> 3-Methoxy-4-hydroxyphenylglycolaldehyde + Hydrogen peroxide + Methylamine (R04894, EC 1.4.3.4). Catalysed by monoamine oxidase: BSY238_1199.
* L-Normetanephrine <=> 3-Methoxy-4-hydroxyphenylglycolaldehyde. L-Normetanephrine + H2O + Oxygen <=> 3-Methoxy-4-hydroxyphenylglycolaldehyde + Ammonia + Hydrogen peroxide (R04893, EC 1.4.3.4). Catalysed by monoamine oxidase: BSY238_1199.
* Creatinine <=> Creatine. Creatinine + H2O <=> Creatine (R01884, EC 3.5.2.10). Catalysed by creatinine amidohydrolase: BSY238_1120.
* 3'-Phosphoadenylyl sulfate <=> Adenylyl sulfate. 3'-Phosphoadenylyl sulfate + H2O <=> Adenylyl sulfate + Orthophosphate (R00508, EC 3.1.3.7). Catalysed by 3'(2'), 5'-bisphosphate nucleotidase: cysQ (BSY238_408).
* sn-Glycerol 3-phosphate <=> Glycerone phosphate. sn-Glycerol 3-phosphate + NAD+ <=> Glycerone phosphate + NADH + H+ (R00842, EC 1.1.1.94). Catalysed by glycerol-3-phosphate dehydrogenase (NAD(P)+): BSY238_1476.
* sn-Glycerol 3-phosphate <=> Glycerone phosphate. sn-Glycerol 3-phosphate + NADP+ <=> Glycerone phosphate + NADPH + H+ (R00844, EC 1.1.1.94). Catalysed by glycerol-3-phosphate dehydrogenase (NAD(P)+): BSY238_1476.
* sn-Glycerol 3-phosphate <=> Glycerol. ATP + Glycerol <=> ADP + sn-Glycerol 3-phosphate (R00847, EC 2.7.1.30). Catalysed by glycerol kinase: glpK (BSY238_3271).
* sn-Glycerol 3-phosphate <=> Glycerone phosphate. sn-Glycerol 3-phosphate + FAD <=> Glycerone phosphate + FADH2 (R00848, EC 1.1.5.3). Catalysed by glycerol-3-phosphate dehydrogenase: BSY238_1741.
* sn-Glycerol 3-phosphate <=> 1-Acyl-sn-glycerol 3-phosphate. Acyl phosphate + sn-Glycerol 3-phosphate <=> 1-Acyl-sn-glycerol 3-phosphate + Orthophosphate (R12241, EC 2.3.1.275). Catalysed by acyl phosphate:glycerol-3-phosphate acyltransferase: plsY (BSY238_2284).
* 1-Organyl-2-lyso-sn-glycero-3-phosphocholine <=> 1-Radyl-2-acyl-sn-glycero-3-phosphocholine. 1-Radyl-2-acyl-sn-glycero-3-phosphocholine + H2O <=> 1-Organyl-2-lyso-sn-glycero-3-phosphocholine + Carboxylate (R07387, EC 3.1.1.4). Catalysed by phospholipase A1/A2: BSY238_3514.
* 1,2-Diacyl-sn-glycerol <=> Phosphatidate. ATP + 1,2-Diacyl-sn-glycerol <=> ADP + Phosphatidate (R02240, EC 2.7.1.107). Catalysed by diacylglycerol kinase (ATP): BSY238_2231.
* CDP-diacylglycerol <=> Phosphatidylglycerophosphate. CDP-diacylglycerol + sn-Glycerol 3-phosphate <=> CMP + Phosphatidylglycerophosphate (R01801, EC 2.7.8.5). Catalysed by CDP-diacylglycerol---glycerol-3-phosphate 3-phosphatidyltransferase: pgsA (BSY238_3439).
* Cardiolipin <=> Phosphatidylglycerol. 2 Phosphatidylglycerol <=> Cardiolipin + Glycerol (R07390, EC 2.7.8.-). Catalysed by cardiolipin synthase A/B: family.
* D-Glucose 6-phosphate <=> D-Fructose 6-phosphate (R00771, EC 5.3.1.9). Catalysed by glucose-6-phosphate isomerase: BSY238_506.
* Cys-Gly <=> Glycine + L-Cysteine. Cys-Gly + H2O <=> L-Cysteine + Glycine (R00899, EC 3.4.11.1, 3.4.11.2). Catalysed by leucyl aminopeptidase: BSY238_2573; aminopeptidase N: pepN (BSY238_903).
* Glutathione <=> R-S-Glutathione. RX + Glutathione <=> Halide + R-S-Glutathione (R03522, EC 2.5.1.18). Catalysed by glutathione S-transferase: BSY238_1019, BSY238_3042, BSY238_3373, BSY238_91.
* R-S-Cysteinylglycine <=> S-Substituted L-cysteine. R-S-Cysteinylglycine + H2O <=> S-Substituted L-cysteine + Glycine (R04951, EC 3.4.11.1, 3.4.11.2). Catalysed by leucyl aminopeptidase: BSY238_2573; aminopeptidase N: pepN.
* Glutathione disulfide <=> Glutathione. Hydrogen peroxide + 2 Glutathione <=> Glutathione disulfide + 2 H2O (R00274, EC 1.11.1.9). Catalysed by glutathione peroxidase: BSY238_2947.
* Glutathione disulfide <=> Glutathione. 2 Glutathione + ROOH <=> Glutathione disulfide + H2O + ROH (R12578, EC 1.11.1.27). Catalysed by glutathione-dependent peroxiredoxin: BSY238_2341.
* L-Fuculose 1-phosphate <=> Glycerone phosphate. L-Fuculose 1-phosphate <=> Glycerone phosphate + (S)-Lactaldehyde (R02262, EC 4.1.2.17). Catalysed by L-fuculose-phosphate aldolase: BSY238_3471.
* Nitroalkane <=> Nitrite. Ethylnitronate + Oxygen + Reduced FMN <=> Acetaldehyde + Nitrite + FMN + H2O (R00025, EC 1.13.12.16). Catalysed by nitronate monooxygenase: BSY238_2181.
* Peptide <=> L-Proline. Peptide + H2O <=> L-Proline + Peptide (R00135, EC 3.4.11.5). Catalysed by proline iminopeptidase: pip (BSY238_3355).
* L-Asparagine <=> L-Aspartate. L-Asparagine + H2O <=> L-Aspartate + Ammonia (R00485, EC 3.5.1.1). Catalysed by L-asparaginase: BSY238_1679.
* Formamide <=> Ammonia. Formamide + H2O <=> Formate + Ammonia (R00524, EC 3.5.1.49). Catalysed by formamidase: BSY238_697.
* Nitrile <=> Ammonia. Nitrile + 2 H2O <=> Carboxylate + Ammonia (R00540, EC 3.5.5.1). Catalysed by nitrilase: BSY238_2415.
* L-Asparagine <=> L-Aspartate. ATP + L-Aspartate + L-Glutamine + H2O <=> AMP + Diphosphate + L-Asparagine + L-Glutamate (R00578, EC 6.3.5.4). Catalysed by asparagine synthase (glutamine-hydrolysing): BSY238_1069, BSY238_1071, asnB (BSY238_1088), asnB (BSY238_1989).
* ITP <=> IMP. ITP + H2O <=> IMP + Diphosphate (R00720, EC 3.6.1.66). Catalysed by XTP/dITP diphosphohydrolase: rdgB.
* ITP <=> IDP. ATP + IDP <=> ADP + ITP (R00722, EC 2.7.4.6). Catalysed by nucleoside-diphosphate kinase: BSY238_46.
* ADP-ribose <=> D-Ribose 5-phosphate. ADP-ribose + H2O <=> AMP + D-Ribose 5-phosphate (R01054, EC 3.6.1.13, 3.6.1.-). Catalysed by ADP-ribose diphosphatase: BSY238_3208.
* O-Acetyl-L-homoserine <=> L-Homocysteine. O-Acetyl-L-homoserine + Hydrogen sulfide <=> L-Homocysteine + Acetate (R01287, EC 2.5.1.49). Catalysed by O-acetylhomoserine (thiol)-lyase: BSY238_3187.
* Acyl-[acyl-carrier protein] <=> trans-2,3-Dehydroacyl-[acyl-carrier protein]. Acyl-[acyl-carrier protein] + NADP+ <=> trans-2,3-Dehydroacyl-[acyl-carrier protein] + NADPH + H+ (R01404, EC 1.3.1.10). Catalysed by enoyl-[acyl-carrier protein] reductase I: BSY238_1389, BSY238_2918.
* Cob(I)alamin <=> Cobamide coenzyme. ATP + Cob(I)alamin <=> Triphosphate + Cobamide coenzyme (R01492, EC 2.5.1.17). Catalysed by cob(I)alamin adenosyltransferase: BSY238_2866.
* Deoxycytidine <=> dCMP. dCMP + H2O <=> Deoxycytidine + Orthophosphate (R01664, EC 3.1.3.5). Catalysed by 5'/3'-nucleotidase: surE; 5'-nucleotidase / UDP-sugar diphosphatase: BSY238_1468.
* Pyridoxal <=> Pyridoxamine. Pyridoxamine + H2O + Oxygen <=> Pyridoxal + Ammonia + Hydrogen peroxide (R01710, EC 1.4.3.5). Catalysed by pyridoxamine 5'-phosphate oxidase: pdxH.
* Pyridoxal <=> Pyridoxine. Pyridoxine + Oxygen <=> Pyridoxal + Hydrogen peroxide (R01711, EC 1.4.3.5). Catalysed by pyridoxamine 5'-phosphate oxidase: pdxH.
* (R)-S-Lactoylglutathione <=> (R)-Lactate. (R)-S-Lactoylglutathione + H2O <=> Glutathione + (R)-Lactate (R01736, EC 3.1.2.6). Catalysed by hydroxyacylglutathione hydrolase: BSY238_1643, gloB (BSY238_2937).
* O-Acetyl-L-homoserine <=> L-Homoserine. Acetyl-CoA + L-Homoserine <=> CoA + O-Acetyl-L-homoserine (R01776, EC 2.3.1.31). Catalysed by homoserine O-acetyltransferase/O-succinyltransferase: BSY238_1159, metX.
* O-Acetyl-L-homoserine <=> L-Homocysteine. O-Acetyl-L-homoserine + Thiosulfate + Thioredoxin + H+ <=> L-Homocysteine + Sulfite + Thioredoxin disulfide + Acetate (R02026). Catalysed by cystathionine gamma-synthase: BSY238_316; O-acetylhomoserine (thiol)-lyase: BSY238_3187.
* N-Methylhistamine <=> Methylimidazole acetaldehyde. N-Methylhistamine + H2O + Oxygen <=> Methylimidazole acetaldehyde + Ammonia + Hydrogen peroxide (R04674, EC 1.4.3.4). Catalysed by monoamine oxidase: BSY238_1199.
* Arachidonate <=> Phosphatidylcholine. Phosphatidylcholine + H2O <=> 1-Acyl-sn-glycero-3-phosphocholine + Arachidonate (R01317, EC 3.1.1.4). Catalysed by phospholipase A1/A2: BSY238_3514.
* Nicotinamide-beta-riboside <=> Nicotinamide D-ribonucleotide. Nicotinamide D-ribonucleotide + H2O <=> Nicotinamide-beta-riboside + Orthophosphate (R02323, EC 3.1.3.5). Catalysed by 5'/3'-nucleotidase: surE; 5'-nucleotidase / UDP-sugar diphosphatase: BSY238_1468.
* Nicotinamide D-ribonucleotide <=> NAD+. ATP + Nicotinamide D-ribonucleotide <=> Diphosphate + NAD+ (R00137, EC 2.7.7.18). Catalysed by nicotinate-nucleotide adenylyltransferase: nadD.
* Nicotinamide D-ribonucleotide <=> Nicotinate D-ribonucleotide. Nicotinamide D-ribonucleotide + H2O <=> Nicotinate D-ribonucleotide + Ammonia (R02322, EC 3.5.1.42). Catalysed by nicotinamide-nucleotide amidase: BSY238_1621.
* Deoxyuridine <=> dUMP. dUMP + H2O <=> Deoxyuridine + Orthophosphate (R02102, EC 3.1.3.5). Catalysed by 5'/3'-nucleotidase: surE; 5'-nucleotidase / UDP-sugar diphosphatase: BSY238_1468.
* (R)-S-Lactoylglutathione <=> Methylglyoxal. (R)-S-Lactoylglutathione <=> Glutathione + Methylglyoxal (R02530, EC 4.4.1.5). Catalysed by lactoylglutathione lyase: BSY238_2223, gloA (BSY238_2264).
* beta-D-Fructose 6-phosphate <=> alpha-D-Glucose 6-phosphate. alpha-D-Glucose 6-phosphate <=> beta-D-Fructose 6-phosphate (R02740, EC 5.3.1.9). Catalysed by glucose-6-phosphate isomerase: BSY238_506.
* 3-Oxoacyl-[acyl-carrier protein] <=> (3R)-3-Hydroxyacyl-[acyl-carrier protein]. (3R)-3-Hydroxyacyl-[acyl-carrier protein] + NADP+ <=> 3-Oxoacyl-[acyl-carrier protein] + NADPH + H+ (R02767, EC 1.1.1.100). Catalysed by 3-oxoacyl-[acyl-carrier protein] reductase: BSY238_1327, fabG.
* (3R)-3-Hydroxyacyl-[acyl-carrier protein] <=> trans-2,3-Dehydroacyl-[acyl-carrier protein]. (3R)-3-Hydroxyacyl-[acyl-carrier protein] <=> trans-2,3-Dehydroacyl-[acyl-carrier protein] + H2O (R10208, EC 4.2.1.59). Catalysed by 3-hydroxyacyl-[acyl-carrier-protein] dehydratase: fabZ.
* UDP-N-acetylmuramoyl-L-alanine <=> UDP-N-acetylmuramoyl-L-alanyl-D-glutamate. ATP + UDP-N-acetylmuramoyl-L-alanine + D-Glutamate <=> ADP + Orthophosphate + UDP-N-acetylmuramoyl-L-alanyl-D-glutamate (R02783, EC 6.3.2.9). Catalysed by UDP-N-acetylmuramoylalanine--D-glutamate ligase: murD (BSY238_938).
* UDP-N-acetylmuramoyl-L-alanyl-gamma-D-glutamyl-L-lysine <=> UDPMurNAc(oyl-L-Ala-D-gamma-Glu-L-Lys-D-Ala-D-Ala). ATP + UDP-N-acetylmuramoyl-L-alanyl-gamma-D-glutamyl-L-lysine + D-Alanyl-D-alanine <=> ADP + Orthophosphate + UDPMurNAc(oyl-L-Ala-D-gamma-Glu-L-Lys-D-Ala-D-Ala) (R04573, EC 6.3.2.10). Catalysed by UDP-N-acetylmuramoyl-tripeptide--D-alanyl-D-alanine ligase: murF.
* UDPMurNAc(oyl-L-Ala-D-gamma-Glu-L-Lys-D-Ala-D-Ala) <=> MurAc(oyl-L-Ala-D-gamma-Glu-L-Lys-D-Ala-D-Ala)-diphospho-undecaprenol. UDPMurNAc(oyl-L-Ala-D-gamma-Glu-L-Lys-D-Ala-D-Ala) + di-trans,poly-cis-Undecaprenyl phosphate <=> UMP + MurAc(oyl-L-Ala-D-gamma-Glu-L-Lys-D-Ala-D-Ala)-diphospho-undecaprenol (R05629, EC 2.7.8.13). Catalysed by phospho-N-acetylmuramoyl-pentapeptide-transferase: mraY.
* MurAc(oyl-L-Ala-D-gamma-Glu-L-Lys-D-Ala-D-Ala)-diphospho-undecaprenol <=> Undecaprenyl-diphospho-N-acetylmuramoyl-(N-acetylglucosamine)-L-alanyl-gamma-D-glutamyl-L-lysyl-D-alanyl-D-alanine. MurAc(oyl-L-Ala-D-gamma-Glu-L-Lys-D-Ala-D-Ala)-diphospho-undecaprenol + UDP-N-acetyl-alpha-D-glucosamine <=> Undecaprenyl-diphospho-N-acetylmuramoyl-(N-acetylglucosamine)-L-alanyl-gamma-D-glutamyl-L-lysyl-D-alanyl-D-alanine + UDP (R05662, EC 2.4.1.227). Catalysed by UDP-N-acetylglucosamine--N-acetylmuramyl-(pentapeptide) pyrophosphoryl-undecaprenol N-acetylglucosamine transferase: murG.
* XTP <=> Xanthosine 5'-phosphate. XTP + H2O <=> Xanthosine 5'-phosphate + Diphosphate (R02720, EC 3.6.1.66). Catalysed by XTP/dITP diphosphohydrolase: rdgB.
* 5-Hydroxyindoleacetaldehyde <=> Serotonin. Serotonin + H2O + Oxygen <=> 5-Hydroxyindoleacetaldehyde + Ammonia + Hydrogen peroxide (R02908, EC 1.4.3.4). Catalysed by monoamine oxidase: BSY238_1199.
* Pantetheine <=> Pantetheine 4'-phosphate. ATP + Pantetheine <=> ADP + Pantetheine 4'-phosphate (R02971, EC 2.7.1.33). Catalysed by type III pantothenate kinase: coaX.
* Reduced coenzyme F420 <=> Coenzyme F420. Coenzyme F420 + Hydrogen <=> Reduced coenzyme F420 (R03025, EC 1.12.98.1). Catalysed by coenzyme F420 hydrogenase subunit beta: BSY238_1534, BSY238_421.
* Vinylacetyl-CoA <=> Crotonoyl-CoA (R03031, EC 5.3.3.3). Catalysed by 4-hydroxybutyryl-CoA dehydratase / vinylacetyl-CoA-Delta-isomerase: BSY238_78.
* UDP-N-acetylmuramoyl-L-alanine <=> UDP-N-acetylmuramate. ATP + UDP-N-acetylmuramate + L-Alanine <=> ADP + Orthophosphate + UDP-N-acetylmuramoyl-L-alanine (R03193, EC 6.3.2.8). Catalysed by UDP-N-acetylmuramate--alanine ligase: murC (BSY238_941).
* O-Acetyl-L-homoserine <=> L-Cystathionine. O-Acetyl-L-homoserine + L-Cysteine <=> L-Cystathionine + Acetate (R03217, EC 2.5.1.48). Catalysed by cystathionine gamma-synthase: BSY238_316.
* 2-Carboxy-2,5-dihydro-5-oxofuran-2-acetate <=> 2-Oxo-2,3-dihydrofuran-5-acetate. 2-Carboxy-2,5-dihydro-5-oxofuran-2-acetate <=> 2-Oxo-2,3-dihydrofuran-5-acetate + CO2 (R03470, EC 4.1.1.44). Catalysed by 4-carboxymuconolactone decarboxylase: BSY238_2830.
* 3'-AMP <=> Adenosine. 3'-AMP + H2O <=> Adenosine + Orthophosphate (R01562, EC 3.1.3.6). Catalysed by 5'/3'-nucleotidase: surE.
* 3'-UMP <=> Uridine. 3'-UMP + H2O <=> Uridine + Orthophosphate (R01877, EC 3.1.3.6). Catalysed by 5'/3'-nucleotidase: surE.
* Cyanate <=> Carbamate. Cyanate + H+ + HCO3- <=> CO2 + Carbamate (R03546, EC 4.2.1.104). Catalysed by cyanate lyase: cynS (BSY238_547).
* Carbamate <=> Carbamoyl phosphate. ATP + Carbamate <=> ADP + Carbamoyl phosphate (R01395, EC 6.3.5.5). Catalysed by carbamoyl-phosphate synthase large subunit: carB; carbamoyl-phosphate synthase small subunit: carA.
* Hydrogen selenide <=> Selenophosphoric acid. ATP + Hydrogen selenide + H2O <=> AMP + Selenophosphoric acid + Orthophosphate (R03595, EC 2.7.9.3). Catalysed by selenide, water dikinase: selD (BSY238_3072).
* Linoleate <=> Phosphatidylcholine. Phosphatidylcholine + H2O <=> 1-Acyl-sn-glycero-3-phosphocholine + Linoleate (R07064, EC 3.1.1.4). Catalysed by phospholipase A1/A2: BSY238_3514.
* Glutaminyl-tRNA <=> L-Glutamine. ATP + L-Glutamine + tRNA(Gln) <=> AMP + Diphosphate + Glutaminyl-tRNA (R03652, EC 6.1.1.18). Catalysed by glutaminyl-tRNA synthetase: glnS (BSY238_1247).
* Aminoacetone <=> Methylglyoxal. Aminoacetone + H2O + Oxygen <=> Methylglyoxal + Ammonia + Hydrogen peroxide (R02529, EC 1.4.3.4). Catalysed by monoamine oxidase: BSY238_1199.
* Phylloquinone <=> Phylloquinol. Phylloquinone + NADH + H+ <=> Phylloquinol + NAD+ (R03816, EC 1.6.5.2). Catalysed by NAD(P)H dehydrogenase (quinone): wrbA, BSY238_3493.
* Glutaminyl-tRNA <=> L-Glutamyl-tRNA(Gln). Glutaminyl-tRNA + L-Glutamate + Orthophosphate + ADP <=> L-Glutamyl-tRNA(Gln) + L-Glutamine + ATP + H2O (R03905, EC 6.3.5.7). Catalysed by aspartyl-tRNA(Asn)/glutamyl-tRNA(Gln) amidotransferase subunit A: gatA (BSY238_1950); aspartyl-tRNA(Asn)/glutamyl-tRNA(Gln) amidotransferase subunit B: gatB (BSY238_1953); aspartyl-tRNA(Asn)/glutamyl-tRNA(Gln) amidotransferase subunit C: gatC (BSY238_1949).
* 3'-CMP <=> Cytidine. 3'-CMP + H2O <=> Cytidine + Orthophosphate (R02370, EC 3.1.3.6). Catalysed by 5'/3'-nucleotidase: surE.
* 3-Hydroxyisovaleryl-CoA <=> 3-Methylcrotonyl-CoA. 3-Hydroxyisovaleryl-CoA <=> 3-Methylcrotonyl-CoA + H2O (R04137, EC 4.2.1.17). Catalysed by 3-hydroxyacyl-CoA dehydrogenase / enoyl-CoA hydratase / 3-hydroxybutyryl-CoA epimerase: BSY238_2421.
* (2S,3S)-3-Hydroxy-2-methylbutanoyl-CoA <=> 2-Methylacetoacetyl-CoA. (2S,3S)-3-Hydroxy-2-methylbutanoyl-CoA + NAD+ <=> 2-Methylacetoacetyl-CoA + NADH + H+ (R04203, EC 1.1.1.35). Catalysed by 3-hydroxyacyl-CoA dehydrogenase / enoyl-CoA hydratase / 3-hydroxybutyryl-CoA epimerase: BSY238_2421.
* (2S,3S)-3-Hydroxy-2-methylbutanoyl-CoA <=> 2-Methylbut-2-enoyl-CoA. (2S,3S)-3-Hydroxy-2-methylbutanoyl-CoA <=> 2-Methylbut-2-enoyl-CoA + H2O (R04204, EC 4.2.1.17). Catalysed by 3-hydroxyacyl-CoA dehydrogenase / enoyl-CoA hydratase / 3-hydroxybutyryl-CoA epimerase: BSY238_2421.
* 5-Hydroxykynurenamine <=> 4,6-Dihydroxyquinoline. 5-Hydroxykynurenamine + H2O + Oxygen <=> 4,6-Dihydroxyquinoline + Ammonia + Hydrogen peroxide + H2O (R04908, EC 1.4.3.4). Catalysed by monoamine oxidase: BSY238_1199.
* L-Selenocysteine <=> L-Selenocystathionine. O-Phosphorylhomoserine + L-Selenocysteine <=> L-Selenocystathionine + Orthophosphate (R04944, EC 2.5.1.48). Catalysed by cystathionine gamma-synthase: BSY238_316.
* L-Selenocystathionine <=> Selenohomocysteine. L-Selenocystathionine + H2O <=> Selenohomocysteine + Ammonia + Pyruvate (R04941, EC 4.4.1.13). Catalysed by cysteine-S-conjugate beta-lyase: BSY238_3370.
* Selenohomocysteine <=> L-Selenomethionine. Selenohomocysteine + 5-Methyltetrahydropteroyltri-L-glutamate <=> L-Selenomethionine + Tetrahydropteroyltri-L-glutamate (R09365, EC 2.1.1.13). Catalysed by 5-methyltetrahydrofolate--homocysteine methyltransferase: metH.
* L-Selenomethionine <=> Selenomethionyl-tRNA(Met). ATP + L-Selenomethionine + tRNA(Met) <=> AMP + Diphosphate + Selenomethionyl-tRNA(Met) (R04773, EC 6.1.1.10). Catalysed by methionyl-tRNA synthetase: metG (BSY238_1532).
* L-Selenocysteine <=> L-Selenocystathionine. O-Succinyl-L-homoserine + L-Selenocysteine <=> L-Selenocystathionine + Succinate (R04946, EC 2.5.1.48). Catalysed by cystathionine gamma-synthase: BSY238_316.
* Guanosine 3'-phosphate <=> Guanosine. Guanosine 3'-phosphate + H2O <=> Guanosine + Orthophosphate (R02148, EC 3.1.3.6). Catalysed by 5'/3'-nucleotidase: surE.
* Ethanol <=> Acetaldehyde. Ethanol + 2 Ferricytochrome c <=> 2 Ferrocytochrome c + Acetaldehyde + 2 H+ (R05198, EC 1.1.2.8). Catalysed by alcohol dehydrogenase (cytochrome c): BSY238_1339, BSY238_1347, BSY238_1798, BSY238_3265, BSY238_622.
* Chloroacetaldehyde <=> 2-Chloroethanol. 2-Chloroethanol + 2 Ferricytochrome c <=> Chloroacetaldehyde + 2 Ferrocytochrome c + 2 H+ (R05285, EC 1.1.2.8). Catalysed by alcohol dehydrogenase (cytochrome c): BSY238_1339, BSY238_1347, BSY238_1798, BSY238_3265, BSY238_622.
* Chloroacetic acid <=> Glycolate. Chloroacetic acid + H2O <=> Glycolate + Hydrochloric acid (R05287, EC 3.8.1.2). Catalysed by 2-haloacid dehalogenase: dehII (BSY238_574).
* cis-2-Chloro-4-carboxymethylenebut-2-en-1,4-olide <=> 2-Chloromaleylacetate. cis-2-Chloro-4-carboxymethylenebut-2-en-1,4-olide + H2O <=> 2-Chloromaleylacetate (R05511, EC 3.1.1.45). Catalysed by carboxymethylenebutenolidase: BSY238_3502.
* 1-(1-Alkenyl)-sn-glycero-3-phosphoethanolamine <=> O-1-Alk-1-enyl-2-acyl-sn-glycero-3-phosphoethanolamine. O-1-Alk-1-enyl-2-acyl-sn-glycero-3-phosphoethanolamine + H2O <=> 1-(1-Alkenyl)-sn-glycero-3-phosphoethanolamine + Carboxylate (R07379, EC 3.1.1.4). Catalysed by phospholipase A1/A2: BSY238_3514.
* 4-Fluoromuconolactone <=> 2-Maleylacetate. 4-Fluoromuconolactone + H2O <=> 2-Maleylacetate + Hydrofluoric acid (R08121, EC 3.1.1.45). Catalysed by carboxymethylenebutenolidase: BSY238_3502.
* Chlorophyll b <=> Chlorophyllide b. Chlorophyllide b + Phytyl diphosphate <=> Chlorophyll b + Diphosphate (R09067, EC 2.5.1.62). Catalysed by chlorophyll/bacteriochlorophyll a synthase: bchG.
* (S)-2-Aminobutanoate <=> 2-Oxobutanoate. (S)-2-Aminobutanoate + 2-Oxoglutarate <=> 2-Oxobutanoate + L-Glutamate (R10991, EC 2.6.1.42). Catalysed by branched-chain amino acid aminotransferase: ilvE.
* (S)-2-Aminobutanoate <=> gamma-L-Glutamyl-L-2-aminobutyrate. ATP + L-Glutamate + (S)-2-Aminobutanoate <=> ADP + Orthophosphate + gamma-L-Glutamyl-L-2-aminobutyrate (R10993, EC 6.3.2.2). Catalysed by glutamate---cysteine ligase: gshA.
* gamma-L-Glutamyl-L-2-aminobutyrate <=> Ophthalmate. ATP + gamma-L-Glutamyl-L-2-aminobutyrate + Glycine <=> ADP + Orthophosphate + Ophthalmate (R10994, EC 6.3.2.3). Catalysed by glutathione synthase: gshB.
* Oxamate <=> Oxalate. Oxamate + H2O <=> Oxalate + Ammonia (R11617, EC 3.5.1.126). Catalysed by oxamate amidohydrolase: BSY238_3285.
* Acyl-[acyl-carrier protein] <=> Acyl phosphate. Acyl-[acyl-carrier protein] + Orthophosphate <=> Acyl phosphate + Acyl-carrier protein (R12240, EC 2.3.1.274). Catalysed by phosphate acyltransferase: plsX (BSY238_3416).
* Acyl-[acyl-carrier protein] + Malonyl-[acyl-carrier protein] <=> 3-Oxoacyl-[acyl-carrier protein] + CO2 + Acyl-carrier protein (R02768, EC 2.3.1.179). Catalysed by 3-oxoacyl-[acyl-carrier-protein] synthase II: fabF.
* Magnesium protoporphyrin monomethyl ester + S-Adenosyl-L-methionine + H2O <=> 13(1)-Hydroxy-magnesium-protoporphyrin IX 13-monomethyl ester + 5'-Deoxyadenosine + L-Methionine (R06268, EC 1.21.98.3). Catalysed by anaerobic magnesium-protoporphyrin IX monomethyl ester cyclase: bchE (BSY238_974).
* 13(1)-Hydroxy-magnesium-protoporphyrin IX 13-monomethyl ester + S-Adenosyl-L-methionine <=> 13(1)-Oxo-magnesium-protoporphyrin IX 13-monomethyl ester + 5'-Deoxyadenosine + L-Methionine (R06269, EC 1.21.98.3). Catalysed by anaerobic magnesium-protoporphyrin IX monomethyl ester cyclase: bchE.
* 13(1)-Oxo-magnesium-protoporphyrin IX 13-monomethyl ester + S-Adenosyl-L-methionine <=> Divinylprotochlorophyllide + 5'-Deoxyadenosine + L-Methionine (R06270, EC 1.21.98.3). Catalysed by anaerobic magnesium-protoporphyrin IX monomethyl ester cyclase: bchE.

[Other genes on the map]
* ccoN (BSY238_2624): cytochrome c oxidase, cbb3-type, subunit I [K00404; EC 7.1.1.9]
* ccoO (BSY238_2625): cytochrome c oxidase, cbb3-type, subunit II [K00405]
* ccoP (BSY238_2627): cytochrome c oxidase, cbb3-type, subunit III [K00406]
* BSY238_2626: cbb3-type cytochrome oxidase component FixQ family protein [K00407]
* petA (BSY238_1925): ubiquinol-cytochrome c reductase, iron-sulfur subunit [K00411; EC 7.1.1.8]
* petA (BSY238_610): ubiquinol-cytochrome c reductase, iron-sulfur subunit [K00411; EC 7.1.1.8]
* BSY238_609: hypothetical protein [K00412]
* BSY238_608: cytochrome C1 family protein [K00413]
* BSY238_1906: fatty acid desaturase family protein [K00507; EC 1.14.19.1]
* BSY238_2632: fatty acid desaturase family protein [K00507; EC 1.14.19.1]
* atpB (BSY238_1750): ATP synthase F0, [K02108]
* atpF (BSY238_1748): ATP synthase F0, [K02109]
* atpE (BSY238_1749): ATP synthase F0, [K02110]
* atpA (BSY238_1746): ATP synthase F1, alpha subunit [K02111; EC 7.1.2.2, 7.2.2.1]
* atpD (BSY238_1744): ATP synthase F1, beta subunit [K02112; EC 7.1.2.2, 7.2.2.1]
* atpH (BSY238_1747): ATP synthase F1, delta subunit [K02113]
* atpC (BSY238_1743): ATP synthase F1, epsilon subunit [K02114]
* atpG (BSY238_1745): ATP synthase F1, gamma subunit [K02115]
* BSY238_2244: cytochrome c oxidase assembly CtaG/Cox11 family protein [K02258]
* ctaD (BSY238_2243): cytochrome c oxidase, subunit I [K02274; EC 7.1.1.9]
* coxB (BSY238_2242): cytochrome c oxidase, subunit II [K02275; EC 7.1.1.9]
* BSY238_2245: cytochrome c oxidase subunit III family protein [K02276; EC 7.1.1.9]
* BSY238_684: glycosyltransferase 9 family protein [K02841; EC 2.4.99.23]
* BSY238_934: penicillin binding transpeptidase domain protein [K03587; EC 3.4.16.4]
* mtgA (BSY238_1506): monofunctional biosynthetic peptidoglycan transglycosylase [K03814; EC 2.4.99.28]
* BSY238_1486: pyridine nucleotide-disulfide oxidoreductase family protein [K03885; EC 1.6.5.9]
* mrcA (BSY238_1368): mrcA [K05366; EC 2.4.99.28, 3.4.16.4]
* BSY238_1607: transglycosylase family protein [K05367; EC 2.4.99.28]
* pbpC (BSY238_3262): penicillin-binding protein 1C [K05367; EC 2.4.99.28]
* mrdA (BSY238_1945): penicillin-binding protein 2 [K05515; EC 3.4.16.4]
* BSY238_1934: D-alanyl-D-alanine carboxypeptidase family protein [K07258; EC 3.4.16.4]
* dacB (BSY238_2706): D-alanyl-D-alanine carboxypeptidase/D-alanyl-D-alanine-endopeptidase [K07259; EC 3.4.16.4, 3.4.21.-]
* BSY238_1905: cytochrome c family protein [K08738]
* cyt (BSY238_2020): cytochrome c-552 [K08738]
* BSY238_2809: hypothetical protein [K16256]
* BSY238_2835: hypothetical protein [K16256]
* BSY238_2807: hypothetical protein [K16258]
* BSY238_2833: putative mxaK-like protein [K16258]

[Modules complete in this genome]
* Valine/isoleucine biosynthesis, pyruvate => valine / 2-oxobutanoate => isoleucine (M00019)
* Shikimate pathway, phosphoenolpyruvate + erythrose-4P => chorismate (M00022)
* Tryptophan biosynthesis, chorismate => tryptophan (M00023)
* Phenylalanine biosynthesis, chorismate => phenylpyruvate => phenylalanine (M00024)
* Tyrosine biosynthesis, chorismate => HPP => tyrosine (M00025)
* Tetrahydrofolate biosynthesis, GTP => THF (M00126)
* Histidine biosynthesis, PRPP => histidine (M00026)
* Ornithine biosynthesis, glutamate => ornithine (M00028)
* Formaldehyde assimilation, serine pathway (M00346)
* De novo purine biosynthesis, PRPP + glutamine => IMP (M00048)
* Adenine ribonucleotide biosynthesis, IMP => ADP,ATP (M00049)
* Guanine ribonucleotide biosynthesis, IMP => GDP,GTP (M00050)
* Pyrimidine ribonucleotide biosynthesis, UMP => UDP/UTP,CDP/CTP (M00052)
* Cytochrome c oxidase, cbb3-type (M00156)
* Deoxyribonucleotide biosynthesis, ADP/GDP/CDP/UDP => dATP/dGTP/dCTP/dUTP (M00053)
* beta-Oxidation, acyl-CoA synthesis (M00086)
* CMP-KDO biosynthesis, ribulose-5P => CMP-KDO (M00063)
* C1-unit interconversion, prokaryotes (M00140)
* NADH:quinone oxidoreductase, prokaryotes (M00144)
* Succinate dehydrogenase, prokaryotes (M00149)
* Citrate cycle, first carbon oxidation, oxaloacetate => 2-oxoglutarate (M00010)
* Citrate cycle, second carbon oxidation, 2-oxoglutarate => oxaloacetate (M00011)
* Glyoxylate cycle (M00012)
* Glycolysis, core module involving three-carbon compounds (M00002)
* Gluconeogenesis, oxaloacetate => fructose-6P (M00003)
* PRPP biosynthesis, ribose-5P => PRPP (M00005)
* NAD biosynthesis, aspartate => quinolinate => NAD (M00115)
* Ubiquinone biosynthesis, prokaryotes, chorismate (+ polyprenyl-PP) => ubiquinol (M00117)
* Glutathione biosynthesis, glutamate => glutathione (M00118)
* Pantothenate biosynthesis, valine/L-aspartate => pantothenate (M00119)
* Pentose phosphate pathway, non-oxidative phase, fructose-6P => ribose-5P (M00007)
* Citrate cycle (TCA cycle, Krebs cycle) (M00009)
* Proline biosynthesis, glutamate => proline (M00015)
* Lysine biosynthesis, succinyl-DAP pathway, aspartate => lysine (M00016)
* Methionine biosynthesis, aspartate => homoserine => methionine (M00017)
* Threonine biosynthesis, aspartate => homoserine => threonine (M00018)
* Coenzyme A biosynthesis, pantothenate => CoA (M00120)
* Heme biosynthesis, plants and bacteria, glutamate => heme (M00121)
* Biotin biosynthesis, pimeloyl-ACP/CoA => biotin (M00123)
* Lycopene biosynthesis, geranylgeranyl-PP => lycopene (M00097)
* Cytochrome bc1 complex respiratory unit (M00151)
* Cytochrome c oxidase, prokaryotes (M00155)
* Glycine cleavage system (M00621)
* Assimilatory nitrate reduction, nitrate => ammonia (M00531)
* Sulfur oxidation, SOX system, thiosulfate => sulfate (M00595)
* Isoleucine biosynthesis, threonine => 2-oxobutanoate => isoleucine (M00570)
* Pimeloyl-ACP biosynthesis, BioC-BioH pathway, malonyl-ACP => pimeloyl-ACP (M00572)
* F-type ATPase, prokaryotes and chloroplasts (M00157)
* Phosphate acetyltransferase-acetate kinase pathway, acetyl-CoA => acetate (M00579)
* Leucine biosynthesis, 2-oxoisovalerate => 2-oxoisocaproate (M00432)
* Fatty acid biosynthesis, initiation (M00082)
* Fatty acid biosynthesis, elongation (M00083)
* CAM (Crassulacean acid metabolism), dark (M00168)
* Pyruvate oxidation, pyruvate => acetyl-CoA (M00307)
* beta-Oxidation (M00087)
* Phosphatidylcholine (PC) biosynthesis, PE => PC (M00091)
* Phosphatidylethanolamine (PE) biosynthesis, PA => PS => PE (M00093)
* Reductive pentose phosphate cycle (Calvin cycle) (M00165)
* CAM (Crassulacean acid metabolism), light (M00169)
* Nitrogen fixation, nitrogen => ammonia (M00175)
* Arginine biosynthesis, ornithine => arginine (M00844)
* dTDP-L-Rha biosynthesis, Glc-1P => dTDP-L-Rha (M00793)
* Lipoic acid biosynthesis, plants and bacteria, octanoyl-ACP => dihydrolipoyl-E2/H (M00881)
* Molybdenum cofactor biosynthesis, GTP => molybdenum cofactor (M00880)
* Pyrimidine deoxyribonucleotide biosynthesis, UDP => dTTP (M00938)
* UDP-GlcNAc biosynthesis, prokaryotes, Fru-6P => UDP-GlcNAc (M00909)
* UDP-MurNAc biosynthesis, Fru-6P => UDP-MurNAc (M00995)
* UDP-GalNAcA biosynthesis, UDP-GlcNAc => UDP-GalNAcA (M01036)
* PreQ1 biosynthesis, GTP => 7-Aminomethyl-7-deazaguanine (M00988)
* Spirilloxanthin biosynthesis, bacteria, lycopene => spirilloxanthin (M01039)
* UDP-GlcA/GalA biosynthesis, UDP-Glc => UDP-GlcA => UDP-GalA (M00999)
* CMP-Leg5Ac7Ac biosynthesis, UDP-BacNAc4NAc => CMP-Leg5Ac7Ac (M01011)
* UDP-MurNAc biosynthesis, anhMurNAc => UDP-MurNAc (M00996)
* Sulfide oxidation, sulfide => sulfur (M00985)
* GDP-Man biosynthesis, Fru-6P => GDP-Man (M01000)
